ascorbate glutathione cycle in an organism or community that the file does not name
Subsystem of GCA_002925905.1 (dienerlab/2026_strain_course), a genome-scale metabolic model of an organism or community that the file does not name. It holds 3 reactions and 2 genes.

1. rxn02280, EC 1.11.1.11
   2 H+ + 2 Ascorbate radical -> L-Ascorbate + Dehydroascorbate  (cytosol)
   MetaNetX MNXR108008

2. L-Ascorbate:hydrogen-peroxide oxidoreductase, EC 1.11.1.11
   H2O2 + L-Ascorbate -> 2 H2O + Dehydroascorbate  (cytosol)
   MetaNetX MNXR106622

3. Glutathione:dehydroascorbate oxidoreductase, EC 1.8.5.1
   Oxidized glutathione + L-Ascorbate -> 2 GSH + Dehydroascorbate  (cytosol)
   Genes: PRDB01000004_1_171 or PRDB01000004_1_266
   MetaNetX MNXR100442

Genes: PRDB01000004_1_171, PRDB01000004_1_266